Results_151006_Aerobic_0.25_iMM904_NADcorrected_1127_FTHFLm_g (tlawrence3/Tasmanian-Devil): Pentose phosphate pathway
Organism: Saccharomyces cerevisiae S288C
12 reactions and 17 genes.
The model file names no subsystems; reactions are grouped by the subsystem or pathway that their identifiers have in BiGG, VMH, KEGG or MetaCyc, so a group may be only a fragment of its pathway.

1. R_G6PDH2
   D Glucose 6 phosphate + NADP+ → 6 phospho D glucono 1 5 lactone + H + Nicotinamide adenine dinucleotide phosphate reduced  (cytosol)
   Genes: ZWF1

2. 6-phosphogluconolactonase, EC 3.1.1.31
   6 phospho D glucono 1 5 lactone + H2O → 6 Phospho D gluconate + H  (cytosol)
   Genes: SOL1 or SOL3 or SOL4 or SOL2

3. Phosphogluconate dehydrogenase, EC 1.1.1.351, 1.1.1.44
   6 Phospho D gluconate + NADP+ → CO2 + Nicotinamide adenine dinucleotide phosphate reduced + D Ribulose 5 phosphate  (cytosol)
   Genes: GND2 or GND1

4. Ribulose 5-phosphate 3-epimerase, EC 5.1.3.1
   D Ribulose 5 phosphate ⇌ D Xylulose 5 phosphate  (cytosol)
   Genes: RPE1

5. Transketolase, EC 2.2.1.1
   alpha D Ribose 5 phosphate + D Xylulose 5 phosphate ⇌ Glyceraldehyde 3 phosphate + Sedoheptulose 7 phosphate  (cytosol)
   Genes: TKL2 or TKL1

6. Transaldolase, EC 2.2.1.2
   Glyceraldehyde 3 phosphate + Sedoheptulose 7 phosphate ⇌ D Erythrose 4 phosphate + D Fructose 6 phosphate  (cytosol)
   Genes: TAL1 or NQM1

7. Sedoheptulose 1,7-bisphosphate D-glyceraldehyde-3-phosphate-lyase, EC 4.1.2, 4.1.2.13
   Sedoheptulose 1 7 bisphosphate ⇌ Dihydroxyacetone_phosphate + D Erythrose 4 phosphate  (cytosol)
   Genes: FBA1

8. Transketolase, EC 2.2.1.1
   D Erythrose 4 phosphate + D Xylulose 5 phosphate ⇌ D Fructose 6 phosphate + Glyceraldehyde 3 phosphate  (cytosol)
   Genes: TKL1 or TKL2

9. Phosphofructokinase (s7p), EC 2.7.1, 2.7.1.11
   ATP + Sedoheptulose 7 phosphate → ADP + H + Sedoheptulose 1 7 bisphosphate  (cytosol)
   Genes: PFK1 and PFK2

10. Ribose-5-phosphate isomerase, EC 5.3.1.6
   alpha D Ribose 5 phosphate ⇌ D Ribulose 5 phosphate  (cytosol)
   Genes: RKI1

11. Glucose 6 phosphate dehydrogenase  endoplasmic reticulum, EC 1.1.1.363, 1.1.1.49
   D Glucose 6 phosphate + NADP+ → 6 phospho D glucono 1 5 lactone + H + Nicotinamide adenine dinucleotide phosphate reduced  (endoplasmic reticulum)

12. Glucose 6 phosphate isomerase, EC 5.1.3.15, 5.3.1.9
   D Glucose 6 phosphate ⇌ beta D glucose 6 phosphate  (cytosol)
   Genes: PGI1